Path2Models BMID000000140431: Carbon fixation pathways in prokaryotes
Organism: Hydrogenobaculum sp. SN
19 reactions and 37 genes.
The model assigns no subsystems; reactions are grouped by the KEGG pathway of their KEGG reaction, so a group may be only a fragment of its pathway. Arrows are two-way because the pipeline did not curate directions.

1. 2-oxoglutarate:ferredoxin oxidoreductase (decarboxylating) (MNXR3972_i), EC 1.2.7.3
   2 H(+) + CO(2) + 2 reduced ferredoxin + succinyl-CoA(5-) ⇌ CoA + 2 oxidized ferredoxin + 2-oxoglutarate  (intracellular)
   Genes: HydSN_0086 or HydSN_0536 or HydSN_1455 or HydSN_1456 or HydSN_0339 or HydSN_1258

2. Isocitrate:NADP+ oxidoreductase (decarboxylating) (MNXR31729_i), EC 1.1.1.42
   CO(2) + 2-oxoglutarate + NADPH ⇌ NADP(+) + isocitrate(3-)  (intracellular)
   Genes: HydSN_1451

3. isocitrate hydro-lyase (cis-aconitate-forming) (MNXR30609_i), EC 4.2.1.3
   H2O + cis-aconitate(3-) ⇌ isocitrate(3-)  (intracellular)
   Genes: HydSN_0609

4. 5,10-methylenetetrahydrofolate:NADP+ oxidoreductase (MNXR3642_i), EC 1.5.1.5
   (6R)-5,10-methylenetetrahydrofolate + NADP(+) ⇌ (6R)-5,10-methenyltetrahydrofolate + NADPH  (intracellular)
   Genes: HydSN_0912

5. 5,10-Methenyltetrahydrofolate 5-hydrolase (decyclizing) (MNXR3641_i), EC 3.5.4.9, 6.3.4.3
   H2O + (6R)-5,10-methenyltetrahydrofolate ⇌ H(+) + 10-formyltetrahydrofolate(2-)  (intracellular)
   Genes: HydSN_0912

6. Formate:tetrahydrofolate ligase (ADP-forming) (MNXR2319_i), EC 3.5.4.9, 6.3.4.3
   ATP + formate + (6S)-5,6,7,8-tetrahydrofolate ⇌ 10-formyltetrahydrofolate(2-) + ADP + phosphate  (intracellular)
   Genes: HydSN_0094 or HydSN_0100 or HydSN_1279

7. pyruvate:ferredoxin 2-oxidoreductase (CoA-acetylating) (MNXR56605_i), EC 1.2.7.-, 1.2.7.1
   H(+) + CO(2) + reduced ferredoxin + acetyl-CoA(4-) ⇌ CoA + oxidized ferredoxin + pyruvate  (intracellular)
   Genes: HydSN_0044 or HydSN_0045 or HydSN_0046 or HydSN_0047 or HydSN_1657 or HydSN_1658 or HydSN_1659 or HydSN_0339 or HydSN_1258

8. Pyruvate:carbon-dioxide ligase (ADP-forming) (MNXR4112_i), EC 6.4.1.1
   pyruvate + ATP + bicarbonate ⇌ H(+) + oxaloacetate + ADP + phosphate  (intracellular)
   Genes: HydSN_0634 or HydSN_1454

9. (S)-malate:NAD+ oxidoreductase (MNXR3464_i), EC 1.1.1.299, 1.1.1.37, 1.1.1.38
   H(+) + NADH(2-) + oxaloacetate ⇌ NAD(+) + (S)-malate  (intracellular)
   Genes: HydSN_0608

10. (S)-malate hydro-lyase (fumarate-forming) (MNXR2338_i), EC 4.2.1.2
   H2O + fumarate(2-) ⇌ (S)-malate  (intracellular)
   Genes: HydSN_0493

11. succinyl-CoA:malate CoA-transferase (MNXR14596_i), EC 2.8.3.-
   succinyl-CoA(5-) + (S)-malate ⇌ (S)-malyl-CoA + succinate(2-)  (intracellular)
   Genes: HydSN_0942 or HydSN_0943

12. Succinate:CoA ligase (ADP-forming) (MNXR4958_i), EC 6.2.1.4, 6.2.1.5
   ADP + phosphate + succinyl-CoA(5-) ⇌ CoA + succinate(2-) + ATP  (intracellular)
   Genes: HydSN_0942 or HydSN_0943

13. Succinate:(acceptor) oxidoreductase (MNXR55430_i), EC 1.3.5.1, 1.3.99.1
   H(+) + succinate(2-) + FAD ⇌ H(+) + FADH2 + fumarate(2-)  (intracellular)
   Genes: HydSN_0315 or HydSN_0638 or HydSN_0753

14. 5-methyltetrahydrofolate:NAD+ oxidoreductase (MNXR3644_i), EC 1.5.1.20
   H(+) + NADH(2-) + (6R)-5,10-methylenetetrahydrofolate ⇌ 5-methyltetrahydrofolate(2-) + NAD(+)  (intracellular)
   Genes: HydSN_1554

15. acetyl-CoA:oxaloacetate C-acetyltransferase [(pro-S)-carboxymethyl-forming, ADP-phosphorylating] (MNXR389_i), EC 2.3.3.8, 4.1.3.6
   CoA + citrate + ATP ⇌ acetyl-CoA(4-) + oxaloacetate + ADP + phosphate  (intracellular)
   Genes: HydSN_1399

16. Acetate:CoA ligase (AMP-forming) (MNXR453_i), EC 6.2.1.1
   diphosphate(3-) + AMP + acetyl-CoA(4-) ⇌ CoA + acetate + ATP  (intracellular)
   Genes: HydSN_0093

17. Acetyl-CoA:carbon-dioxide ligase (ADP-forming) (MNXR358_i), EC 6.4.1.2
   H(+) + malonyl-CoA(5-) + ADP + phosphate ⇌ acetyl-CoA(4-) + ATP + bicarbonate  (intracellular)
   Genes: HydSN_0348 or HydSN_0842 or HydSN_1048 or HydSN_1397

18. ATP:pyruvate,water phosphotransferase (MNXR4414_i), EC 2.7.9.2
   H2O + pyruvate + ATP ⇌ 2 H(+) + AMP + phosphoenolpyruvate + phosphate  (intracellular)
   Genes: HydSN_1607 or HydSN_0579

19. citrate hydro-lyase (cis-aconitate-forming) (MNXR443_i), EC 4.2.1.3, 4.2.1.4
   H2O + cis-aconitate(3-) ⇌ citrate  (intracellular)
   Genes: HydSN_0609